One subsystem of AGORA2 Streptococcus sanguinis SK1087, a genome-scale metabolic model of Streptococcus sanguinis SK1087, version 2.01: 60 reactions and 46 genes.

- 2,3-cyclic UMP(1-) + H2O => 3-UMP(2-) + H+ in the cytosol. 2,3-Cyclic UMP 3-nucleotidohydrolase (EC 3.1.4.16), encoded by HMPREF9397_RS03660 or WP_002919829.1. MetaNetX MNXR34.
- 2,3-Cyclic CMP + H2O => 3-cmp + H+ in the cytosol. 2,3-Cyclic CMP 3-nucleotidohydrolase (EC 3.1.4.16), encoded by HMPREF9397_RS03660 or WP_002919829.1. MetaNetX MNXR35.
- 2,3-Cyclic AMP + H2O => 3-AMP(2-) + H+ in the cytosol. 2,3-Cyclic AMP 3-nucleotidohydrolase (EC 3.1.4.16), encoded by HMPREF9397_RS03660 or WP_002919829.1. MetaNetX MNXR36.
- 2,3-Cyclic GMP + H2O => 3-GMP + H+ in the cytosol. 2,3-Cyclic GMP 3-nucleotidohydrolase (EC 3.1.4.16), encoded by WP_002919829.1 or HMPREF9397_RS03660. MetaNetX MNXR37.
- AMP + ATP <=> 2 ADP in the cytosol. Adenylate Kinase (EC 2.7.4.3), encoded by 888824.3.1629_17.peg. Rhea 12976; KEGG R00127; MetaNetX MNXR95450.
- AMP + dTTP <=> ADP + dTDP in the cytosol. adenylate kinase (dTTP), encoded by 888824.3.1629_17.peg.
- AMP + GTP <=> ADP + GDP in the cytosol. Adentylate Kinase (GTP) (EC 2.7.4.10, 2.7.4.4), encoded by 888824.3.1629_17.peg. MetaNetX MNXR95452.
- ATP => 3,5-cyclic AMP(1-) + Diphosphate in the cytosol. Adenylate Cyclase (EC 4.6.1.1), encoded by (HMPREF9397_RS08130 or WP_032913103.1) or (WP_032913103.1 or HMPREF9397_RS08130). Rhea 15392; KEGG R00089; MetaNetX MNXR95444.
- ADPribose + H2O => AMP + 2 H+ + alpha-D-Ribose 5-phosphate in the cytosol. ADPribose Diphosphatase (EC 3.6.1.13), encoded by HMPREF9397_RS10150 or WP_002918607.1. MetaNetX MNXR95480.
- L-aspartate + GTP + IMP => N6-(1,2-Dicarboxyethyl)-AMP + GDP + 2 H+ + phosphate in the cytosol. Adenylosuccinate Synthase (EC 6.3.4.4), encoded by 888824.3.2124.peg. Rhea 15756; KEGG R01135; MetaNetX MNXR95495.
- H2O + adenosine 3,5-bismonophosphate(4-) => AMP + phosphate in the cytosol. 3, 5-Bisphosphate Nucleotidase (EC 3.1.3.7, 3.1.3.97), no gene assigned. Rhea 10043; KEGG R00188; MetaNetX MNXR96321.
- ATP + Ammonium + UTP => ADP + CTP + 2 H+ + phosphate in the cytosol. CTP Synthase (NH3) (EC 6.3.4.2), encoded by HMPREF9397_RS01775 or (WP_002920335.1 or HMPREF9397_RS01090). Rhea 16600; KEGG R00571; MetaNetX MNXR96944.
- AMP + CTP <=> ADP + CDP in the cytosol. adenylate kinase (CTP), encoded by 888824.3.1629_17.peg.
- ATP + CMP <=> ADP + CDP in the cytosol. Cytidylate Kinase (CMP) (EC 2.7.4.14, 2.7.4.25), encoded by WP_002918748.1 or HMPREF9397_RS09470. Rhea 11603; KEGG R00512; MetaNetX MNXR97047.
- CDP + Reduced thioredoxin => dCDP + H2O + Oxidized thioredoxin in the cytosol. Ribonucleoside-Diphosphate Reductase (CDP) (EC 1.17.4.1), encoded by HMPREF9397_RS06140 and (HMPREF9397_RS00510 or HMPREF9397_RS10290) and HMPREF9397_RS06145. KEGG R02024; MetaNetX MNXR104064.
- AMP + dCTP <=> ADP + dCDP in the cytosol. adenylate kinase (dCTP), encoded by 888824.3.1629_17.peg.
- ATP + dCMP <=> ADP + dCDP in the cytosol. Cytidylate Kinase (dCMP) (EC 2.7.4.13, 2.7.4.14, 2.7.4.25), encoded by HMPREF9397_RS09470 or WP_002918748.1. Rhea 25097; KEGG R01665; MetaNetX MNXR97053.
- CTP + Reduced thioredoxin => dCTP + H2O + Oxidized thioredoxin in the cytosol. ribonucleoside-triphosphate reductase (CTP) (EC 1.17.4.2), encoded by HMPREF9397_RS00630. KEGG R02022; MetaNetX MNXR104076.
- ATP + Cytidine => ADP + CMP + H+ in the cytosol. ATPcytidine 5-Phosphotransferase (EC 2.7.1.213, 2.7.1.48), encoded by HMPREF9397_RS07140 or udk. Rhea 24677; KEGG R00513; MetaNetX MNXR97041.
- Cytidine + GTP => CMP + GDP + H+ in the cytosol. cytidine kinase (GTP) (EC 2.7.1.213, 2.7.1.48), encoded by HMPREF9397_RS07140 or udk. Rhea 28165; KEGG R00517; MetaNetX MNXR97042.
- Cytidine + ITP(3-) => CMP + H+ + IDP(3-) in the cytosol. ITPcytidine 5-phosphotransferase (EC 2.7.4.14), encoded by HMPREF9397_RS09470 or WP_002918748.1. MetaNetX MNXR73711.
- Cytidine + UTP => CMP + H+ + UDP in the cytosol. UTPcytidine 5-phosphotransferase (EC 2.7.1.48), encoded by HMPREF9397_RS07140 or udk. MetaNetX MNXR73672.
- ATP + dGMP <=> ADP + dGDP in the cytosol. Deoxyguanylate Kinase (dGMP:ATP) (EC 2.7.4.12, 2.7.4.13, 2.7.4.8), encoded by (HMPREF9397_RS02415 or WP_032913041.1) or (HMPREF9397_RS02415 or WP_032913041.1). Rhea 12700; KEGG R02090; MetaNetX MNXR97320.
- AMP + dGTP <=> ADP + dGDP in the cytosol. adenylate kinase (dGTP), encoded by 888824.3.1629_17.peg.
- ATP + Deoxyuridine => ADP + dUMP + H+ in the cytosol. Deoxyuridine Kinase (ATP:Deoxyuridine) (EC 2.7.1.145, 2.7.1.21), encoded by HMPREF9397_RS07840 or WP_002919036.1. Rhea 28209; KEGG R02099; MetaNetX MNXR97817.
- dUMP + 5,10-Methylenetetrahydrofolate => 7,8-Dihydrofolate + dTMP in the cytosol. Thymidylate Synthase (EC 2.1.1.45), encoded by 888824.3.713_20.peg. KEGG R02101; MetaNetX MNXR104889.
- ATP + dTMP => ADP + dTDP in the cytosol. DTMP Kinase (EC 2.7.4.12, 2.7.4.13, 2.7.4.9), encoded by HMPREF9397_RS10505 or WP_002918528.1. Rhea 13520; KEGG R02094; MetaNetX MNXR97804.
- ATP + dUMP <=> ADP + dUDP in the cytosol. ATP:dUMP Phosphotransferase (EC 3.2.1.18), encoded by WP_032913041.1 or HMPREF9397_RS02415. MetaNetX MNXR70065.
- AMP + dUTP <=> ADP + dUDP in the cytosol. adenylate kinase (dUTP), encoded by 888824.3.1629_17.peg.
- Deoxyuridine + phosphate <=> 2-Deoxy-D-ribose 1-phosphate + uracil in the cytosol. Deoxyuridine Phosphorylase (EC 2.4.2.1, 2.4.2.2, 2.4.2.3, 2.4.2.4), encoded by (HMPREF9397_RS08330 or HMPREF9397_RS08325) or (HMPREF9397_RS07380 or WP_002919127.1) or (WP_002906475.1 or WP_032913099.1). Rhea 22827; KEGG R02484; MetaNetX MNXR97818.
- H2O + IMP + NAD+ => H+ + NADH + Xanthosine 5-phosphate in the cytosol. IMP Dehydrogenase (EC 1.1.1.205), encoded by 888824.3.666_19.peg. Rhea 11711; KEGG R01130; MetaNetX MNXR100830.
- ATP + L-glutamine + H2O + Xanthosine 5-phosphate => AMP + L-glutamate + GMP + 2 H+ + Diphosphate in the cytosol. GMP Synthase (EC 6.3.5.2), encoded by 888824.3.112.peg or 888824.3.1758_17.peg. Rhea 11683; KEGG R01231; MetaNetX MNXR100384.
- ATP + GMP <=> ADP + GDP in the cytosol. Guanylate Kinase (GMP:ATP) (EC 2.7.4.8), encoded by (WP_032913041.1 or HMPREF9397_RS02415) or (HMPREF9397_RS02415 or WP_032913041.1). Rhea 20783; KEGG R00332; MetaNetX MNXR100144.
- dATP + GMP <=> dADP + GDP in the cytosol. guanylate kinase (GMPdATP) (EC 2.7.4.8), encoded by WP_032913041.1 or HMPREF9397_RS02415. MetaNetX MNXR69139.
- AMP + dATP <=> ADP + dADP in the cytosol. adenylate kinase (dATP), encoded by 888824.3.1629_17.peg.
- ATP + dAMP(2-) <=> ADP + dADP in the cytosol. ATP:AMP Phosphotransferase Ec:2.7.4.11, encoded by WP_002919893.1 or HMPREF9397_RS03245. MetaNetX MNXR68634.
- GMP + H2O => Guanosine + phosphate in the cytosol. 5-Nucleotidase (GMP) (EC 3.1.3.5), encoded by HMPREF9397_RS08250. Rhea 27717; KEGG R01227; MetaNetX MNXR100381.
- Guanosine + H2O => Guanine + D-ribose in the cytosol. Guanosine ribohydrolase (EC 3.2.2.1), encoded by WP_002919340.1. MetaNetX MNXR69180.
- Guanosine + H2O + H+ <=> Ammonium + xanthosine in the cytosol. Guanosine Aminohydrolase (EC 3.5.4.15), encoded by HMPREF9397_RS09155 or WP_002917048.1. KEGG R02145; MetaNetX MNXR105466.
- phosphate + xanthosine <=> alpha-D-Ribose 1-phosphate + Xanthine in the cytosol. Purine-Nucleoside Phosphorylase (Xanthosine) (EC 2.4.2.-, 2.4.2.1), encoded by (HMPREF9397_RS08325 or HMPREF9397_RS08330) or (WP_032913099.1 or WP_002906475.1). Rhea 27641; KEGG R02297; MetaNetX MNXR103349.
- Adenosine + phosphate <=> Adenine + alpha-D-Ribose 1-phosphate in the cytosol. Purine-Nucleoside Phosphorylase (Adenosine) (EC 2.4.2.1), encoded by (HMPREF9397_RS08325 or HMPREF9397_RS08330) or (WP_002906475.1 or WP_032913099.1). Rhea 27645; KEGG R01561; MetaNetX MNXR103343.
- H2O + xanthosine => D-ribose + Xanthine in the cytosol. Xanthosine hydrolase (EC 3.2.2.8), encoded by WP_002919340.1. MetaNetX MNXR70077.
- H2O + Xanthosine 5-phosphate => phosphate + xanthosine in the cytosol. 5-Nucleotidase (XMP) (EC 3.1.3.5), encoded by HMPREF9397_RS08250. Rhea 28533; KEGG R02719; MetaNetX MNXR102029.
- H2O + Inosine => Hypoxanthine + D-ribose in the cytosol. Inosine hydrolase (EC 3.2.2.8), encoded by WP_002919340.1 or WP_002918650.1. MetaNetX MNXR69281.
- ATP + Nucleoside phosphate <=> ADP + Nucleoside diphosphate in the cytosol. ATP:nucleoside-phosphate phosphotransferase, encoded by WP_032913041.1 or HMPREF9397_RS02415.
- dAMP(2-) + H2O => 2-deoxyadenosine + phosphate in the cytosol. 5-Nucleotidase (dAMP) (EC 3.1.3.5, 3.1.3.89), encoded by HMPREF9397_RS08250. Rhea 29374; KEGG R02088; MetaNetX MNXR102036.
- AMP + H2O => Adenosine + phosphate in the cytosol. 5-Nucleotidase (AMP) (EC 3.1.3.5), encoded by HMPREF9397_RS08250. Rhea 29378; KEGG R00183; MetaNetX MNXR102037.
- Adenosine + ATP => ADP + AMP + H+ in the cytosol. Adenosine Kinase (EC 2.7.1.20, 2.7.1.74), encoded by HMPREF9397_RS09980 or WP_002918651.1. Rhea 20827; KEGG R00185; MetaNetX MNXR95456.
- dGMP + H2O => Deoxyguanosine + phosphate in the cytosol. 5-Nucleotidase (dGMP) (EC 3.1.3.5, 3.1.3.89), encoded by HMPREF9397_RS08250. Rhea 29382; KEGG R01968; MetaNetX MNXR102038.
- ADP + Reduced thioredoxin => dADP + H2O + Oxidized thioredoxin in the cytosol. Ribonucleoside-Diphosphate Reductase (ADP) (EC 1.17.4.1), encoded by (HMPREF9397_RS00510 or HMPREF9397_RS10290) and HMPREF9397_RS06145 and HMPREF9397_RS06140. KEGG R02017; MetaNetX MNXR104060.
- GDP + Reduced thioredoxin => dGDP + H2O + Oxidized thioredoxin in the cytosol. Ribonucleoside-Diphosphate Reductase (GDP) (EC 1.17.4.1), encoded by HMPREF9397_RS06145 and (HMPREF9397_RS00510 or HMPREF9397_RS10290) and HMPREF9397_RS06140. KEGG R02019; MetaNetX MNXR104062.
- Reduced thioredoxin + UDP => dUDP + H2O + Oxidized thioredoxin in the cytosol. Ribonucleoside-Diphosphate Reductase (UDP) (EC 1.17.4.1), encoded by HMPREF9397_RS06140 and (HMPREF9397_RS00510 or HMPREF9397_RS10290) and HMPREF9397_RS06145. KEGG R02018; MetaNetX MNXR104066.
- ATP + Reduced thioredoxin => dATP + H2O + Oxidized thioredoxin in the cytosol. ribonucleoside-triphosphate reductase (ATP) (EC 1.17.4.2), encoded by HMPREF9397_RS00630. KEGG R02014; MetaNetX MNXR104070.
- GTP + Reduced thioredoxin => dGTP + H2O + Oxidized thioredoxin in the cytosol. ribonucleoside-triphosphate reductase (GTP) (EC 1.17.4.2), encoded by HMPREF9397_RS00630. KEGG R02020; MetaNetX MNXR104073.
- dGTP + H2O => Deoxyguanosine + triphosphate(5-) in the cytosol. Nucleoside triphosphate tripolyhydrolase (EC 3.1.5.1), encoded by HMPREF9397_RS06650. MetaNetX MNXR69563.
- AMP + triphosphate(5-) <=> ADP + Diphosphate in the cytosol. adenylate kinase (Inorganic triphosphate) (EC 2.7.4.3), encoded by WP_002919893.1 or HMPREF9397_RS03245. MetaNetX MNXR480.
- Reduced thioredoxin + UTP => dUTP + H2O + Oxidized thioredoxin in the cytosol. ribonucleoside-triphosphate reductase (UTP) (EC 1.17.4.2), encoded by HMPREF9397_RS00630. KEGG R02023; MetaNetX MNXR104079.
- ATP + Thymidine => ADP + dTMP + H+ in the cytosol. Thymidine Kinase (ATP:Thymidine) (EC 2.7.1.145, 2.7.1.21), encoded by HMPREF9397_RS07840 or WP_002919036.1. KEGG R01567; MetaNetX MNXR104885.
- ATP + UMP <=> ADP + UDP in the cytosol. UMP Kinase (EC 2.7.4.14, 2.7.4.22, 2.7.4.4), encoded by (HMPREF9397_RS03245 or WP_002919893.1) or (WP_032913041.1 or HMPREF9397_RS02415). KEGG R00158; MetaNetX MNXR105118.
- AMP + UTP <=> ADP + UDP in the cytosol. Uridine triphosphate:AMP phosphotransferase (EC 2.7.4.10), encoded by 888824.3.1629_17.peg. MetaNetX MNXR73615.

Genes: HMPREF9397_RS03660, WP_002919829.1, 888824.3.1629_17.peg, WP_002919893.1, HMPREF9397_RS03245, HMPREF9397_RS08130, WP_032913103.1, HMPREF9397_RS09980, WP_002918651.1, HMPREF9397_RS10150, WP_002918607.1, 888824.3.2124.peg, HMPREF9397_RS01775, WP_002920335.1, HMPREF9397_RS01090, HMPREF9397_RS07140, udk, HMPREF9397_RS09470, WP_002918748.1, HMPREF9397_RS02415, WP_032913041.1, HMPREF9397_RS10505, WP_002918528.1, HMPREF9397_RS07840, WP_002919036.1, HMPREF9397_RS08330, HMPREF9397_RS08325, HMPREF9397_RS07380, WP_002919127.1, WP_002906475.1, WP_032913099.1, 888824.3.112.peg, 888824.3.1758_17.peg, WP_002919340.1, 888824.3.666_19.peg, WP_002918650.1, HMPREF9397_RS08250, HMPREF9397_RS06650, HMPREF9397_RS00510, HMPREF9397_RS10290, HMPREF9397_RS06145, HMPREF9397_RS06140, HMPREF9397_RS00630, 888824.3.713_20.peg, HMPREF9397_RS09155, WP_002917048.1

Subsystem: Nucleotide interconversion